480.345 (emmamglass/PATHGENN): Amino sugar and nucleotide sugar metabolism
Organism: Moraxella catarrhalis
10 reactions and 9 genes.
The model file names no subsystems; reactions are grouped by the subsystem or pathway that their identifiers have in BiGG, VMH, KEGG or MetaCyc, so a group may be only a fragment of its pathway.
Identifiers like rmr:Rmar_0925 are KEGG genes, often of other species, which seem to stand in for this genome's matching genes.

reaction | equation | compartment | EC | gene rule | PMID
chitobiose N-acetylglucosaminohydrolase | Chitobiose + H2O <-> 2 N-Acetyl-beta-D-glucosamine | cytosol | 3.2.1.52 | rmr:Rmar_0925 or mcs:DR90_1639 | -
CDP-4-dehydro-3,6-dideoxy-D-glucose:NAD+ 3-oxydoreductase | CDP-4-dehydro-3,6-dideoxy-D-glucose + H2O + NAD <-> CDP-4-dehydro-6-deoxy-D-glucose + NADH + H+ | cytosol | 1.17.1.1 | vpd:VAPA_2c08090 or nmv:NITMOv2_0588 | -
CDP-4-dehydro-3,6-dideoxy-D-glucose:NADP+ 3-oxydoreductase | H2O + NADP + CDP-4-dehydro-3,6-dideoxy-D-glucose <-> NADPH + H+ + CDP-4-dehydro-6-deoxy-D-glucose | cytosol | 1.17.1.1 | vpd:VAPA_2c08090 or nmv:NITMOv2_0588 | -
Phosphoglucosamine Mutase | D-Glucosamine phosphate <-> D-Glucosamine1-phosphate | cytosol | 5.4.2.10 | mcs:DR90_1237 | -
Glucosamine-1-Phosphate N-Acetyltransferase | D-Glucosamine1-phosphate + Acetyl-CoA -> CoA + H+ + N-Acetyl-D-glucosamine1-phosphate | cytosol | 2.3.1.157 | mcs:DR90_265 | -
Udp-N-Acetylglucosamine Diphosphorylase | N-Acetyl-D-glucosamine1-phosphate + UTP <-> UDP-N-acetylglucosamine + PPi | cytosol | 2.7.7.23 | mcs:DR90_265 | -
Phosphoenolpyruvate:Udp-N-Acetyl-D-Glucosamine 1-Carboxyvinyl-Transferase | UDP-N-acetylglucosamine + Phosphoenolpyruvate -> UDP-N-acetylglucosamine enolpyruvate + Phosphate | cytosol | 2.5.1.7 | mct:MCR_1748 | -
UDP-N-acetylmuramate:NADP+ oxidoreductase | NADP + UDP-MurNAc <-> UDP-N-acetylglucosamine enolpyruvate + NADPH + H+ | cytosol | 1.1.1.158, 1.3.1.98 | mcat:MC25239_00704 | -
UDP-N-acetylmuramate:NADP+ oxidoreductase | UDP-MurNAc + NAD <-> NADH + H+ + UDP-N-acetylglucosamine enolpyruvate | cytosol | 1.1.1.158, 1.3.1.98 | mcat:MC25239_00704 | -
N-Acetyl-D-glucosamine 6-phosphate 2-epimerase | N-Acetyl-D-glucosamine 6-phosphate <-> N-Acetylmannosamine 6-phosphate | cytosol | 5.1.3.9 | glp:Glo7428_0727 | -